Riboflavin metabolism in an organism or community that the file does not name
Subsystem of SRR9206178.asm1 (Gibbons-Lab/2021_microbiome_course_data), a genome-scale metabolic model of an organism or community that the file does not name. It holds 3 reactions and 4 genes.
The model file names no subsystems; reactions are grouped by the subsystem or pathway that their identifiers have in BiGG, VMH, KEGG or MetaCyc, so a group may be only a fragment of its pathway.

reaction | equation | compartment | EC | gene rule | PMID
ACP1_FMN: Acid phosphatase (FMN) | FMN C17H19N4O9P + H2O → Phosphate + Riboflavin C17H20N4O6 | cytosol | 3.1.3.102, 3.1.3.2 | k141_42_114 or k141_57_60 | -
GTPCII: GTP cyclohydrolase II | GTP + 3 H2O → 2 5 Diamino 6 hydroxy 4 5 phosphoribosylamino pyrimidine + Formate + 2 H+ + Diphosphate | cytosol | - | k141_13_392 | -
DHPPDA: Diaminohydroxyphosphoribosylaminopyrimidine deaminase | 2 5 Diamino 6 hydroxy 4 5 phosphoribosylamino pyrimidine + H2O + H+ → 5-Amino-6-(5'-phosphoribosylamino)uracil + Ammonium | cytosol | - | k141_13_320 | -